Biosynthesis of ansamycins in Bifidobacterium longum subsp. longum (strain BBMN68)
Subsystem of Path2Models BMID000000141387, a genome-scale metabolic model of Bifidobacterium longum subsp. longum (strain BBMN68). It holds 1 reaction and 1 gene.
The model assigns no subsystems; reactions are grouped by the KEGG pathway of their KEGG reaction, so a group may be only a fragment of its pathway. Arrows are two-way because the pipeline did not curate directions.

1. sedoheptulose-7-phosphate:D-glyceraldehyde-3-phosphate glycolaldehydetransferase (MNXR60191_i), EC 2.2.1.-, 2.2.1.1
   sedoheptulose 7-phosphate(2-) + 1-deoxy-1-imino-D-erythrose 4-phosphate ⇌ 3-amino-3-deoxy-D-fructose 6-phosphate + D-ribose 5-phosphate  (intracellular)
   Genes: BBMN68_408
   KEGG R06590